Glycolysis/gluconeogenesis in Fusobacterium gonidiaformans 3-1-5R
Subsystem of AGORA 1.03 Fusobacterium gonidiaformans 3-1-5R, a genome-scale metabolic model of Fusobacterium gonidiaformans 3-1-5R. It holds 19 reactions and 20 genes.

- acetate + ATP + CoA → Acetyl-CoA + AMP + Diphosphate in the cytosol. Acetyl Coenzyme A Synthetase (EC 6.2.1.1), encoded by 469605.3.peg.1089.
- D-Glycerate 2-phosphate ⇌ H2O + Phosphoenolpyruvate in the cytosol. Enolase (EC 4.2.1.11), encoded by 469605.3.peg.397.
- ADP + H+ + Phosphoenolpyruvate → ATP + pyruvate in the cytosol. Pyruvate Kinase (EC 2.7.1.40), encoded by 469605.3.peg.398.
- (S)-lactate + NAD+ ⇌ H+ + NADH + pyruvate in the cytosol. L-Lactate Dehydrogenase (EC 1.1.1.27), encoded by 469605.3.peg.1502 or 469605.3.peg.183.
- ATP + phosphate + pyruvate → AMP + H+ + Phosphoenolpyruvate + Diphosphate in the cytosol. Pyruvate,phosphate dikinase. (EC 2.7.9.1), encoded by 469605.3.peg.438.
- ATP + H2O + pyruvate → AMP + 2 H+ + Phosphoenolpyruvate + phosphate in the cytosol. phosphoenolpyruvate synthase (EC 2.7.9.2), encoded by 469605.3.peg.949.
- D-Glucose 6-phosphate ⇌ beta-D-glucose 6-phosphate in the cytosol. alpha-D-Glucose 6-phosphate ketol-isomerase (EC 5.1.3.15, 5.3.1.9), encoded by 469605.3.peg.1401.
- beta-D-glucose 6-phosphate ⇌ D-Fructose 6-phosphate in the cytosol. beta-D-Glucose 6-phosphate ketol-isomerase (EC 5.3.1.9), encoded by 469605.3.peg.1401.
- ATP + D-Fructose 6-phosphate → ADP + D-Fructose 1,6-bisphosphate + H+ in the cytosol. Phosphofructokinase (EC 2.7.1.11), encoded by 469605.3.peg.1313.
- D-Fructose 1,6-bisphosphate ⇌ Dihydroxyacetone phosphate + Glyceraldehyde 3-phosphate in the cytosol. Fructose-Bisphosphate Aldolase (EC 4.1.2.13), encoded by 469605.3.peg.569.
- Dihydroxyacetone phosphate ⇌ Glyceraldehyde 3-phosphate in the cytosol. Triose-Phosphate Isomerase (EC 5.3.1.1), encoded by 469605.3.peg.972.
- Glyceraldehyde 3-phosphate + NAD+ + phosphate ⇌ 3-Phospho-D-glyceroyl phosphate + H+ + NADH in the cytosol. Glyceraldehyde-3-Phosphate Dehydrogenase (EC 1.2.1.12, 1.2.1.59), encoded by 469605.3.peg.626.
- 3-Phospho-D-glycerate + ATP ⇌ 3-Phospho-D-glyceroyl phosphate + ADP in the cytosol. Phosphoglycerate Kinase (EC 2.7.2.3), encoded by 469605.3.peg.625.
- D-Fructose 1,6-bisphosphate + H2O → D-Fructose 6-phosphate + phosphate in the cytosol. Fructose-Bisphosphatase (EC 3.1.3.11), encoded by 469605.3.peg.1101 or 469605.3.peg.437.
- D-Glucose 6-phosphate ⇌ D-Fructose 6-phosphate in the cytosol. Glucose-6-Phosphate Isomerase (EC 5.3.1.9), encoded by 469605.3.peg.1401.
- ATP + D-Glucose 1-phosphate + H+ → ADP alpha-D-glucoside(2-) + Diphosphate in the cytosol. glucose-1-phosphate adenylyltransferase (EC 2.7.7.27), encoded by 469605.3.peg.792 and 469605.3.peg.793.
- dihydrolipoamide + NAD+ → H+ + lipoamide + NADH in the cytosol. pyruvate dehydrogenase (dihydrolipoamide dehydrogenase), encoded by 469605.3.peg.144.
- ATP + D-Tagatose 6-phosphate → ADP + H+ + D-Tagatose 1,6-biphosphate in the cytosol. Phosphofructokinase (EC 2.7.1.11, 2.7.1.144, 2.7.1.56), encoded by 469605.3.peg.1313.
- D-Glycerate 2-phosphate ⇌ 3-Phospho-D-glycerate in the cytosol. Phosphoglycerate Mutase (EC 5.4.2.1, 5.4.2.11, 5.4.2.12), encoded by 469605.3.peg.1325 or 469605.3.peg.973.